Organism: Homo sapiens
Category: Metabolic

Summary
A triglyceride (TG, triacylglycerol, TAG, or triacylglyceride) is an ester derived from glycerol and three fatty acids. Triglycerides are the main constituents of body fat in humans and other animals, as well as vegetable fat. They are also present in the blood to enable the bidirectional transference of adipose fat and blood glucose from the liver, and are a major component of human skin oils. (Wikipedia) De novo biosynthesis of triglycerides is also known as the phosphatidic acid pathway, and it is mainly associated with the liver and adipose tissue. All membrane-localized enzymes are coloured dark green in the image. First, dihydroxyacetone phosphate (or glycerone phosphate) from glycolysis is used by the cytosolic enzyme glycerol-3-phosphate dehydrogenase [NAD(+)] to synthesize sn-glycerol 3-phosphate. Second, the mitochondrial outer membrane enzyme glycerol-3-phosphate acyltransferase esterifies an acyl-group to the sn-1 position of sn-glycerol 3-phosphate to form 1-acyl-sn-glycerol 3-phosphate (lysophosphatidic acid or LPA). The next three steps are localized to the endoplasmic reticulum membrane. The enzyme 1-acyl-sn-glycerol-3-phosphate acyltransferase converts LPA into phosphatidic acid (1,2-diacyl-sn-glycerol 3-phosphate) by esterifying an acyl-group to the sn-2 position of the glycerol backbone. Next, magnesium-dependent phosphatidate phosphatase catalyzes the conversion of phosphatidic acid into diacylglycerol. Last, the enzyme diacylglycerol O-acyltransferase synthesizes triacylglycerol from diacylglycerol and a fatty acyl-CoA.

Reactions
1. NADH + Dihydroxyacetone phosphate + Hydrogen Ion => NAD + Glycerol 3-phosphate; catalysed by Glycerol-3-phosphate dehydrogenase [NAD(+)], cytoplasmic (GPD1)
2. Isodocosanoyl-CoA + Glycerol 3-phosphate => Coenzyme A + LPA(i-22:0/0:0); catalysed by Glycerol-3-phosphate acyltransferase 1, mitochondrial (GPAM)
3. LPA(i-22:0/0:0) + Lauroyl-CoA => Coenzyme A + PA(i-22:0/12:0); catalysed by 1-acyl-sn-glycerol-3-phosphate acyltransferase alpha (AGPAT1)
4. Water + PA(i-22:0/12:0) => DG(i-22:0/12:0/0:0) + Phosphate; catalysed by Phosphatidate phosphatase LPIN1 (LPIN1)
5. Anteisopentadecanoyl-CoA + DG(i-22:0/12:0/0:0) => Coenzyme A + TG(i-22:0/12:0/a-15:0); catalysed by Diacylglycerol O-acyltransferase 1 (DGAT1)

Linked pathways
Glycolysis via Dihydroxyacetone phosphate

Proteins
Glycerol-3-phosphate acyltransferase 1, mitochondrial (GPAM, Q9HCL2); Glycerol-3-phosphate dehydrogenase [NAD(+)], cytoplasmic (GPD1, P21695); 1-acyl-sn-glycerol-3-phosphate acyltransferase alpha (AGPAT1, Q99943); Diacylglycerol O-acyltransferase 1 (DGAT1, O75907); Phosphatidate phosphatase LPIN1 (LPIN1, Q14693)

Metabolites
Anteisopentadecanoyl-CoA; Coenzyme A; DG(i-22:0/12:0/0:0); Dihydroxyacetone phosphate; Glycerol 3-phosphate; Hydrogen Ion; Isodocosanoyl-CoA; LPA(i-22:0/0:0); Lauroyl-CoA; NAD; NADH; PA(i-22:0/12:0); Phosphate; TG(i-22:0/12:0/a-15:0); Water

References
PMID 18238778, PMID 21873652, PMID 16214399, PMID 8944226, PMID 24549054, PMID 7772607, PMID 14702039, PMID 17974005

Pathway: De Novo Triacylglycerol Biosynthesis TG(i-22:0/12:0/a-15:0) (SMP0041622, PW042526)